Escherichia coli str. K-12 substr. MG1655 merged with RP_model_1_1 (brsynth/rptools): seed:LOS core oligosaccharide biosynthesis/Sedoheptulose7P to ADP L glyceromannoheptose
Organism: Escherichia coli K-12
4 reactions and 4 genes.
The model file names no subsystems; reactions are grouped by the subsystem or pathway that their identifiers have in BiGG, VMH, KEGG or MetaCyc, so a group may be only a fragment of its pathway.

- H(+) + ATP + D-glycero-D-manno-heptose 1-phosphate -> diphosphate + ADP-D-glycero-beta-D-manno-heptose in the cytoplasm. R2688FFE2 (EC 2.7.7.70), encoded by HLDE_ECOLI. MetaNetX MNXR138483.
- ADP-D-glycero-beta-D-manno-heptose -> ADP-L-glycero-beta-D-manno-heptose in the cytoplasm. R47C5746 (EC 5.1.3.20), encoded by HLDD_ECOLI. Rhea 17577, 17578; KEGG R05176; MetaNetX MNXR95551.
- UDP-D-galactose -> UDP-alpha-D-galactofuranose in the cytoplasm. R326F54F1 (EC 5.4.99.9), encoded by GLF_ECOLI. MetaNetX MNXR138908.
- D-sedoheptulose 7-phosphate -> D-glycero-D-manno-heptose 7-phosphate in the cytoplasm. RB0CC4454 (EC 5.3.1.28), encoded by GMHA_ECOLI. KEGG R09768; MetaNetX MNXR104235.